Pathway: Caprolactam degradation - Yersinia enterocolitica subsp. palearctica 105.5R(r) (serotype:O:9)
KEGG pathway yep00930
Organism: Yersinia enterocolitica subsp. palearctica 105.5R(r) (serotype:O:9) (Prokaryotes > Bacteria > Enterobacteria > Yersinia)
Derived from the reference map by orthology, which does not show that the pathway is active here.
Class: Metabolism > Xenobiotics biodegradation and metabolism

Reactions
- 5-Carboxy-2-pentenoyl-CoA => (3S)-3-Hydroxyadipyl-CoA. 5-Carboxy-2-pentenoyl-CoA + H2O <=> (3S)-3-Hydroxyadipyl-CoA (R06942, EC 4.2.1.17). Catalysed by 3-hydroxyacyl-CoA dehydrogenase / enoyl-CoA hydratase / 3-hydroxybutyryl-CoA epimerase: YE105_C2829; 3-hydroxyacyl-CoA dehydrogenase / enoyl-CoA hydratase / 3-hydroxybutyryl-CoA epimerase / enoyl-CoA isomerase: YE105_C0269.
- (3S)-3-Hydroxyadipyl-CoA => 3-Oxoadipyl-CoA. (3S)-3-Hydroxyadipyl-CoA + NAD+ <=> 3-Oxoadipyl-CoA + NADH + H+ (R06941, EC 1.1.1.35). Catalysed by 3-hydroxyacyl-CoA dehydrogenase / enoyl-CoA hydratase / 3-hydroxybutyryl-CoA epimerase: YE105_C2829; 3-hydroxyacyl-CoA dehydrogenase / enoyl-CoA hydratase / 3-hydroxybutyryl-CoA epimerase / enoyl-CoA isomerase: YE105_C0269.
